CoA synthesis in Bacillus amyloliquefaciens LL3
Subsystem of AGORA2 Bacillus amyloliquefaciens LL3, a genome-scale metabolic model of Bacillus amyloliquefaciens LL3, version 2.01. It holds 10 reactions and 11 genes.

1. acyl-carrier protein synthase, EC 2.7.8.7
   apoprotein + CoA => acyl carrier protein + H+ + adenosine 3,5-bismonophosphate(4-)  (cytosol)
   Genes: LL3_RS02275

2. 3-methyl-2-oxobutanoate hydroxymethyltransferase, EC 2.1.2.11
   3-methyl-2-oxobutanoate + H2O + 5,10-Methylenetetrahydrofolate => 2-Dehydropantoate + 5,6,7,8-Tetrahydrofolate  (cytosol)
   Genes: LL3_RS11575

3. 2 dehydropantoate 2 reductase, EC 1.1.1.169
   2-Dehydropantoate + H+ + NADPH <=> NADP+ + (R)-Pantoate  (cytosol)
   Genes: LL3_RS13835 or (LL3_RS07375 or LL3_RS07920)

4. pantothenate synthase, EC 6.3.2.1
   beta-alanine + ATP + (R)-Pantoate => AMP + H+ + (R)-Pantothenate + Diphosphate  (cytosol)
   Genes: LL3_RS11570

5. Pantothenate Kinase, EC 2.7.1.33
   ATP + (R)-Pantothenate => D-4-Phosphopantothenate + ADP + H+  (cytosol)
   Genes: LL3_RS00420 or LL3_RS12210

6. Phosphopantothenate-Cysteine Ligase, EC 6.3.2.-, 6.3.2.5
   D-4-Phosphopantothenate + ATP + L-cysteine => N-((R)-4-Phosphopantothenoyl)-L-cysteine + AMP + H+ + Diphosphate  (cytosol)
   Genes: LL3_RS08215

7. Phosphopantothenoylcysteine Decarboxylase, EC 4.1.1.36
   N-((R)-4-Phosphopantothenoyl)-L-cysteine + H+ => CO2 + Pantetheine 4-phosphate  (cytosol)
   Genes: LL3_RS08215 and LL3_RS08215

8. Phosphopantetheine Adenylyltransferase (Ec 2.7.7.3)
   ATP + H+ + Pantetheine 4-phosphate => Dephospho-CoA + Diphosphate  (cytosol)
   Genes: LL3_RS07880

9. Dephospho Coenzyme A Kinase, EC 2.7.1.24
   ATP + Dephospho-CoA => ADP + CoA + H+  (cytosol)
   Genes: LL3_RS14210

10. (R)-4-Phosphopantothenate:L-Cysteine Ligase Ec:6.3.2.5
   D-4-Phosphopantothenate + CTP + L-cysteine => N-((R)-4-Phosphopantothenoyl)-L-cysteine + CMP + H+ + Diphosphate  (cytosol)
   Genes: LL3_RS08215

Genes: LL3_RS02275, LL3_RS14210, LL3_RS13835, LL3_RS07375, LL3_RS07920, LL3_RS11575, LL3_RS11570, LL3_RS00420, LL3_RS12210, LL3_RS08215, LL3_RS07880